One subsystem of L_lactis_310 (DriesClose/Validation-PaRMMoSaHN), a genome-scale metabolic model of an organism or community that the file does not name: 20 reactions and 3 genes.

- H2O + Palmitoyl-CoA => H+ + CoA + Palmitate in the cytosol. Palmitoyl-CoA hydrolase (EC 3.1.2.2), no gene assigned.
- H2O + Dodecanoyl-ACP => H+ + ACP + ddca in the cytosol. Dodecanoyl-[acyl-carrier-protein] hydrolase (EC 3.1.2.21), encoded by MAHDIM_00285 or MAHDIM_04885 or MAHDIM_05000.
- H2O + Decanoyl-ACP => H+ + ACP + Decanoate in the cytosol. fatty-acyl-ACP hydrolase (EC 3.1.2.14), no gene assigned.
- H2O + Myristoyl-ACP => H+ + ACP + Myristic acid in the cytosol. fatty-acyl-ACP hydrolase (EC 3.1.2.14), no gene assigned.
- H2O + Octanoyl-ACP => H+ + ACP + octanoate in the cytosol. fatty-acyl-ACP hydrolase (EC 3.1.2.14), no gene assigned.
- H2O + Decanoyl-CoA => H+ + CoA + Decanoate in the cytosol. decanoyl-CoA hydrolase (EC 3.1.2.2), no gene assigned.
- H2O + Lauroyl-CoA => H+ + CoA + ddca in the cytosol. lauroyl-CoA hydrolase (EC 3.1.2.2), no gene assigned.
- H2O + Myristoyl-CoA => H+ + CoA + Myristic acid in the cytosol. myristoyl-CoA hydrolase (EC 3.1.2.2), no gene assigned.
- H2O + strcoa => H+ + CoA + ocdca in the cytosol. Stearoyl-CoA hydrolase (EC 3.1.2.2), no gene assigned.
- H2O + Octadecanoyl-ACP => H+ + ACP + ocdca in the cytosol. fatty-acyl-ACP hydrolase (EC 3.1.2.14), no gene assigned.
- H2O + Icosanoyl-CoA => 2 H+ + CoA + Arachidic acid in the cytosol. Icosanoyl-CoA hydrolase (EC 3.1.2.2), no gene assigned.
- H2O + Oleoyl-CoA => H+ + CoA + Oleate in the cytosol. Oleoyl-CoA hydrolase (EC 3.1.2.2), no gene assigned.
- H2O + Linoleoyl-CoA => 2 H+ + CoA + Linoleate in the cytosol. Linoleoyl-CoA hydrolase (EC 3.1.2.2), no gene assigned.
- H2O + alpha-Linolenoyl-CoA => 2 H+ + CoA + Linolenate in the cytosol. rxn11713 (EC 3.1.2.2), no gene assigned.
- H2O + (5Z,8Z,11Z,14Z,17Z)-Icosapentaenoyl-CoA => 2 H+ + CoA + Eicosapentaenoic acid in the cytosol. rxn11714 (EC 3.1.2.2), no gene assigned.
- H2O + (4Z,7Z,10Z,13Z,16Z,19Z)-Docosahexaenoyl-CoA => 2 H+ + CoA + Docosahexaenoic acid in the cytosol. rxn11715 (EC 3.1.2.2), no gene assigned.
- H2O + gamma-Linolenoyl-CoA => 2 H+ + CoA + Gamolenic acid in the cytosol. rxn11716 (EC 3.1.2.2), no gene assigned.
- H2O + 8,11,14-Icosatrienoyl-CoA => 2 H+ + CoA + 8,11,14-Icosatrienoate in the cytosol. rxn11717 (EC 3.1.2.2), no gene assigned.
- H2O + Arachidonyl-CoA => 2 H+ + CoA + Arachidonate in the cytosol. rxn11718 (EC 3.1.2.2), no gene assigned.
- H2O + Stearoyl-[acyl-carrier protein] => H+ + ACP + ocdca in the cytosol. RXN-9548 (EC 3.1.2.14), no gene assigned.

Genes: MAHDIM_00285, MAHDIM_04885, MAHDIM_05000

Subsystem: bacterial bioluminescence